# Novobiocin biosynthesis - Synechocystis sp. PCC 6803 GT-I
KEGG pathway syt00401
Organism: Synechocystis sp. PCC 6803 GT-I (Prokaryotes > Bacteria > Cyanobacteriota > Synechocystis)
Projected from a reference pathway through KEGG orthologs, so not all of it need apply to this organism.
Class: Metabolism > Biosynthesis of other secondary metabolites

Reactions:
L-Tyrosine <=> 3-(4-Hydroxyphenyl)pyruvate. L-Tyrosine + 2-Oxoglutarate <=> 3-(4-Hydroxyphenyl)pyruvate + L-Glutamate (R00734, EC 2.6.1.1, 2.6.1.9). Catalysed by aspartate aminotransferase: aspC (SYNGTI_2296); histidinol-phosphate aminotransferase: hisC (SYNGTI_1285).
